Purine metabolism in Bacillus subtilis subsp. natto (strain BEST195)
Subsystem of Path2Models BMID000000142630, a genome-scale metabolic model of Bacillus subtilis subsp. natto (strain BEST195). It holds 78 reactions and 63 genes.
The model assigns no subsystems; reactions are grouped by the KEGG pathway of their KEGG reaction, so a group may be only a fragment of its pathway. Arrows are two-way because the pipeline did not curate directions.

1. ATP:pyruvate 2-O-phosphotransferase (MNXR4545_i), EC 2.7.1.40
   pyruvate + ATP <=> H(+) + ADP + phosphoenolpyruvate  (intracellular)
   Genes: BSNT_04263 or BSNT_03380 or BSNT_05355
   KEGG R00200

2. GTP:pyruvate 2-O-phosphotransferase (MNXR59149_i), EC 2.7.1.40
   H(+) + pyruvate + GTP <=> H(+) + GDP(2-) + phosphoenolpyruvate  (intracellular)
   Genes: BSNT_04263 or BSNT_03380
   KEGG R00430

3. 2'-Deoxyguanosine 5'-diphosphate:oxidized-thioredoxin 2'-oxidoreductase (MNXR55888_i), EC 1.17.4.1
   thioredoxin + GDP(2-) <=> thioredoxin disulfide + H2O + dGDP  (intracellular)
   Genes: BSNT_02794 or BSNT_02795
   KEGG R02019

4. ATP:dGMP phosphotransferase (MNXR55214_i), EC 2.7.4.12, 2.7.4.8
   dGDP + ADP <=> ATP + dGMP(2-)  (intracellular)
   Genes: BSNT_02580
   KEGG R02090

5. ATP:deoxyguanosine 5'-phosphotransferase (MNXR1527_i), EC 2.7.1.113, 2.7.1.74
   H(+) + dGMP(2-) + ADP <=> ATP + 2'-deoxyguanosine  (intracellular)
   Genes: BSNT_00032 or BSNT_00031
   KEGG R01967

6. Deoxyguanosine:orthophosphate ribosyltransferase (MNXR4525_i), EC 2.4.2.1, 2.4.2.4
   guanine + 2-deoxy-alpha-D-ribose 1-phosphate(2-) <=> 2'-deoxyguanosine + phosphate  (intracellular)
   Genes: BSNT_03200 or BSNT_03494
   KEGG R01969

7. 2'-Deoxyguanosine 5'-monophosphate phosphohydrolase (MNXR3881_i), EC 3.1.3.2, 3.1.3.31, 3.1.3.5, 3.1.3.6, 3.6.1.11
   H2O + dGMP(2-) <=> 2'-deoxyguanosine + phosphate  (intracellular)
   Genes: BSNT_00031
   KEGG R01968

8. 2'-Deoxyguanosine 5'-triphosphate diphosphohydrolase (MNXR3894_i), EC 3.5.4.25, 3.6.1.-, 3.6.1.19, 3.6.1.23, 3.6.1.55, 3.6.1.56
   H2O + dGTP(3-) <=> H(+) + diphosphate(3-) + dGMP(2-)  (intracellular)
   Genes: BSNT_04138
   KEGG R01855

9. 5-phosphoribosylamine:diphosphate phospho-alpha-D-ribosyltransferase (glutamate-amidating) (MNXR55597_i), EC 2.4.2.14
   H2O + L-glutamine zwitterion + 5-phosphoribosyl diphosphate <=> diphosphate(3-) + 5-phosphonato-D-ribosylaminium(1-) + L-glutamate  (intracellular)
   Genes: BSNT_01109
   KEGG R01072

10. Xanthosine-5'-phosphate:L-glutamine amido-ligase (AMP-forming) (MNXR32727_i), EC 6.3.4.1, 6.3.5.2
   H2O + 5'-xanthylate(2-) + ATP + L-glutamine zwitterion <=> 2 H(+) + diphosphate(3-) + GMP(3-) + AMP + L-glutamate  (intracellular)
   Genes: BSNT_01091
   KEGG R01231

11. 5'-Phosphoribosylformylglycinamide:L-glutamine amido-ligase (ADP-forming) (MNXR55855_i), EC 6.3.5.3
   H2O + ATP + L-glutamine zwitterion + N(2)-formyl-N(1)-(5-phospho-D-ribosyl)glycinamide(2-) <=> H(+) + 2-(Formamido)-N1-(5-prime-phosphoribosyl)acetamidine + ADP + L-glutamate + phosphate  (intracellular)
   Genes: BSNT_01106 or BSNT_01107 or BSNT_01108
   KEGG R04463

12. 2-(Formamido)-N1-(5-phosphoribosyl)acetamidine cyclo-ligase (ADP-forming) (MNXR55853_i), EC 6.3.3.1
   H(+) + ATP + 2-(Formamido)-N1-(5-prime-phosphoribosyl)acetamidine <=> H(+) + 5-amino-1-(5-phosphonato-D-ribosyl)imidazol-3-ium + ADP + phosphate  (intracellular)
   Genes: BSNT_01111
   KEGG R04208

13. 5-amino-1-(5-phospho-D-ribosyl)imidazole:carbon-dioxide ligase (ADP-forming) (MNXR590_i), EC 6.3.4.18
   2 H(+) + 5-carboxylatoamino-1-(5-O-phosphonato-D-ribosyl)imidazole(3-) + ADP + phosphate <=> ATP + 5-amino-1-(5-phosphonato-D-ribosyl)imidazol-3-ium + bicarbonate  (intracellular)
   Genes: BSNT_01103
   KEGG R07404

14. inosine-5'-phosphate:NADP+ oxidoreductase (aminating) (MNXR2787_i), EC 1.6.6.8, 1.7.1.7
   2 H(+) + GMP(3-) + NADPH <=> IMP(2-) + NH4(+) + NADP(+)  (intracellular)
   Genes: BSNT_04728
   KEGG R01134

15. IMP:L-aspartate ligase (GDP-forming) (MNXR54990_i), EC 6.3.4.4
   H(+) + IMP(2-) + L-aspartate(1-) + GTP <=> 2 H(+) + GDP(2-) + N(6)-(1,2-dicarboxylatoethyl)-AMP(4-) + phosphate  (intracellular)
   Genes: BSNT_06209
   KEGG R01135

16. N6-(1,2-dicarboxyethyl)AMP AMP-lyase (fumarate-forming) (MNXR514_i), EC 4.3.2.2
   AMP + fumarate(2-) <=> N(6)-(1,2-dicarboxylatoethyl)-AMP(4-)  (intracellular)
   Genes: BSNT_01104
   KEGG R01083

17. ATP:GMP phosphotransferase (MNXR55568_i), EC 2.7.4.8
   H(+) + GMP(3-) + ATP <=> GDP(2-) + ADP  (intracellular)
   Genes: BSNT_02580
   KEGG R00332

18. polyribonucleotide:phosphate guanylyltransferase (MNXR59154_i), EC 2.7.7.8
   A 3'-phosphopolynucleotide + phosphate <=> GDP(2-) + A 3'-phosphopolynucleotide  (intracellular)
   Genes: BSNT_02709
   KEGG R00439

19. polyribonucleotide:phosphate adenylyltransferase (MNXR59152_i), EC 2.7.7.8
   A 3'-phosphopolynucleotide + phosphate <=> A 3'-phosphopolynucleotide + ADP  (intracellular)
   Genes: BSNT_02709
   KEGG R00437

20. ATP:polynucleotide adenylyltransferase (MNXR59150_i), EC 2.7.7.19, 2.7.7.48, 2.7.7.6
   ATP + A 3'-phosphopolynucleotide <=> diphosphate(3-) + A 3'-phosphopolynucleotide  (intracellular)
   Genes: BSNT_00208 or BSNT_00209 or BSNT_00248 or BSNT_02581 or BSNT_05677
   KEGG R00435

21. GTP:RNA guanylyltransferase (DNA-directed) (MNXR59156_i), EC 2.7.7.48, 2.7.7.6
   A 3'-phosphopolynucleotide + GTP <=> diphosphate(3-) + A 3'-phosphopolynucleotide  (intracellular)
   Genes: BSNT_00208 or BSNT_00209 or BSNT_00248 or BSNT_02581 or BSNT_05677
   KEGG R00441

22. Deoxyadenosine 5'-triphosphate:DNA deoxynucleotidyltransferase (DNA-directed) (MNXR14582_i), EC 2.7.7.7
   diphosphate(3-) + DNA <=> dATP + DNA  (intracellular)
   Genes: BSNT_00002 or BSNT_00039 or BSNT_00063 or BSNT_02697 or BSNT_03804 or BSNT_04247 or BSNT_04269
   KEGG R00375

23. ATP:dADP phosphotransferase (MNXR55765_i), EC 2.7.4.6
   ATP + dADP <=> dATP + ADP  (intracellular)
   Genes: BSNT_03380 or BSNT_04263
   KEGG R01137

24. dATP:pyruvate 2-O-phosphotransferase (MNXR59224_i), EC 2.7.1.40
   pyruvate + dATP <=> H(+) + dADP + phosphoenolpyruvate  (intracellular)
   Genes: BSNT_04263 or BSNT_03380
   KEGG R01138

25. 2'-Deoxyadenosine 5'-diphosphate:oxidized-thioredoxin 2'-oxidoreductase (MNXR55886_i), EC 1.17.4.1
   thioredoxin + ADP <=> thioredoxin disulfide + H2O + dADP  (intracellular)
   Genes: BSNT_02794 or BSNT_02795
   KEGG R02017

26. ATP:dAMP phosphotransferase (MNXR55198_i), EC 2.7.4.11, 2.7.4.3
   dADP + ADP <=> ATP + dAMP  (intracellular)
   Genes: BSNT_00241 or BSNT_05154
   KEGG R01547

27. ATP:deoxyadenosine 5'-phosphotransferase (MNXR1405_i), EC 2.7.1.74, 2.7.1.76
   H(+) + dAMP + ADP <=> ATP + 2'-deoxyadenosine  (intracellular)
   Genes: BSNT_00031
   KEGG R02089

28. Deoxyadenosine:orthophosphate ribosyltransferase (MNXR4523_i), EC 2.4.2.1, 2.4.2.4
   adenine + 2-deoxy-alpha-D-ribose 1-phosphate(2-) <=> 2'-deoxyadenosine + phosphate  (intracellular)
   Genes: BSNT_03200 or BSNT_03494
   KEGG R02557

29. 2'-Deoxyadenosine 5'-monophosphate phosphohydrolase (MNXR3879_i), EC 3.1.3.5
   H2O + dAMP <=> 2'-deoxyadenosine + phosphate  (intracellular)
   Genes: BSNT_00031
   KEGG R02088

30. dGTP:pyruvate 2-O-phosphotransferase (MNXR59293_i), EC 2.7.1.40
   pyruvate + dGTP(3-) <=> H(+) + dGDP + phosphoenolpyruvate  (intracellular)
   Genes: BSNT_04263 or BSNT_03380
   KEGG R01858

31. ATP:dGDP phosphotransferase (MNXR55762_i), EC 2.7.4.6
   H(+) + ATP + dGDP <=> dGTP(3-) + ADP  (intracellular)
   Genes: BSNT_03380 or BSNT_04263
   KEGG R01857

32. Deoxyguanosine 5'-triphosphate:DNA deoxynucleotidyltransferase (DNA-directed) (MNXR14583_i), EC 2.7.7.7
   diphosphate(3-) + DNA <=> dGTP(3-) + DNA  (intracellular)
   Genes: BSNT_00002 or BSNT_00039 or BSNT_00063 or BSNT_02697 or BSNT_03804 or BSNT_04247 or BSNT_04269
   KEGG R00376

33. AMP:diphosphate phospho-D-ribosyltransferase (MNXR54984_i), EC 2.4.2.7, 2.4.2.8
   adenine + 5-phosphoribosyl diphosphate <=> diphosphate(3-) + AMP  (intracellular)
   Genes: BSNT_04006
   KEGG R00190

34. Xanthosine-5'-phosphate:ammonia ligase (AMP-forming) (MNXR2788_i), EC 6.3.4.1, 6.3.5.2
   2 H(+) + diphosphate(3-) + GMP(3-) + AMP <=> NH4(+) + 5'-xanthylate(2-) + ATP  (intracellular)
   Genes: BSNT_01091
   KEGG R01230

35. allantoate amidinohydrolase (decarboxylating) (MNXR56553_i), EC 3.5.3.9
   2 H(+) + H2O + allantoate <=> CO(2) + NH4(+) + (S)-2-ureidoglycine  (intracellular)
   Genes: BSNT_04818
   KEGG R02423

36. Urea amidohydrolase (MNXR5297_i), EC 3.5.1.5
   2 H(+) + urea + H2O <=> CO(2) + 2 NH4(+)  (intracellular)
   Genes: BSNT_05591 or BSNT_05592 or BSNT_05593
   KEGG R00131

37. Adenine aminohydrolase (MNXR473_i), EC 3.5.4.2
   H(+) + adenine + H2O <=> NH4(+) + hypoxanthine  (intracellular)
   Genes: BSNT_01124 or BSNT_02418
   KEGG R01244

38. Deoxyinosine:orthophosphate ribosyltransferase (MNXR4527_i), EC 2.4.2.1, 2.4.2.4
   hypoxanthine + 2-deoxy-alpha-D-ribose 1-phosphate(2-) <=> phosphate + 2'-deoxyinosine  (intracellular)
   Genes: BSNT_03200 or BSNT_03494
   KEGG R02748

39. IMP:diphosphate phospho-D-ribosyltransferase (MNXR55640_i), EC 2.4.2.8
   hypoxanthine + 5-phosphoribosyl diphosphate <=> diphosphate(3-) + IMP(2-)  (intracellular)
   Genes: BSNT_00120
   KEGG R01132

40. IMP:NAD+ oxidoreductase (MNXR3100_i), EC 1.1.1.205
   H(+) + NADH(2-) + 5'-xanthylate(2-) <=> IMP(2-) + H2O + NAD(+)  (intracellular)
   Genes: BSNT_00022
   KEGG R01130

41. Inosine 5'-triphosphate pyrophosphohydrolase (MNXR3904_i), EC 3.6.1.-, 3.6.1.19, 3.6.1.8
   H2O + ITP(3-) <=> H(+) + diphosphate(3-) + IMP(2-)  (intracellular)
   Genes: BSNT_04138
   KEGG R00720

42. IMP 1,2-hydrolase (decyclizing) (MNXR3099_i), EC 2.1.2.3, 3.5.4.10
   IMP(2-) + H2O <=> 5-formamido-1-(5-phospho-D-ribosyl)imidazole-4-carboxamide(2-)  (intracellular)
   Genes: BSNT_01114
   KEGG R01127

43. 10-Formyltetrahydrofolate:5'-phosphoribosyl-5-amino-4-imidazolecarboxamide formyltransferase (MNXR588_i), EC 2.1.2.3
   10-formyltetrahydrofolate(2-) + 5-amino-1-(5-phospho-D-ribosyl)imidazole-4-carboxamide(2-) <=> 5-formamido-1-(5-phospho-D-ribosyl)imidazole-4-carboxamide(2-) + (6S)-5,6,7,8-tetrahydrofolate  (intracellular)
   Genes: BSNT_01114 or BSNT_00402 or BSNT_01112
   KEGG R04560

44. 5-formaminoimidazole-4-carboxamide-1-beta-D-ribofuranosyl 5'-monophosphate synthetase (MNXR589_i), EC 6.3.4.-
   ATP + 5-amino-1-(5-phospho-D-ribosyl)imidazole-4-carboxamide(2-) + formate <=> 5-formamido-1-(5-phospho-D-ribosyl)imidazole-4-carboxamide(2-) + ADP + phosphate  (intracellular)
   Genes: BSNT_01114
   KEGG R06975

45. 10-Formyltetrahydrofolate:5'-phosphoribosylglycinamide formyltransferase (MNXR2551_i), EC 2.1.2.2
   H(+) + N(2)-formyl-N(1)-(5-phospho-D-ribosyl)glycinamide(2-) + (6S)-5,6,7,8-tetrahydrofolate <=> 10-formyltetrahydrofolate(2-) + N(1)-(5-phospho-D-ribosyl)glycinamide(1-)  (intracellular)
   Genes: BSNT_00402 or BSNT_01112 or BSNT_01114
   KEGG R04325

46. 5-Phospho-D-ribosylamine:glycine ligase (ADP-forming) (MNXR4421_i), EC 6.3.4.13
   H(+) + N(1)-(5-phospho-D-ribosyl)glycinamide(1-) + ADP + phosphate <=> glycine + ATP + 5-phosphonato-D-ribosylaminium(1-)  (intracellular)
   Genes: BSNT_01116
   KEGG R04144

47. 5'-Inosinate phosphoribohydrolase (MNXR56494_i), EC 3.2.2.12
   hypoxanthine + D-ribose 5-phosphate <=> IMP(2-) + H2O  (intracellular)
   Genes: BSNT_00120
   KEGG R01128

48. XMP:pyrophosphate phosphoribosyltransferase (MNXR56050_i), EC 2.4.2.22, 2.4.2.8
   9H-xanthine + 5-phosphoribosyl diphosphate <=> diphosphate(3-) + 5'-xanthylate(2-)  (intracellular)
   Genes: BSNT_00120 or BSNT_03289
   KEGG R02142

49. GMP:diphosphate 5-phospho-alpha-D-ribosyltransferase (MNXR55611_i), EC 2.4.2.22, 2.4.2.7, 2.4.2.8
   guanine + 5-phosphoribosyl diphosphate <=> diphosphate(3-) + GMP(3-)  (intracellular)
   Genes: BSNT_00120 or BSNT_03289 or BSNT_04006
   KEGG R01229

50. GTP diphosphohydrolase (diphosphate-forming) (MNXR3897_i), EC 3.5.4.25, 3.6.1.19, 3.6.1.55, 3.6.1.8, 3.6.1.9
   H2O + GTP <=> H(+) + diphosphate(3-) + GMP(3-)  (intracellular)
   Genes: BSNT_04138
   KEGG R00426

51. ATP:sulfate adenylyltransferase (MNXR4764_i), EC 2.7.7.4
   H(+) + ATP + sulfate <=> diphosphate(3-) + adenosine 5'-phosphosulfate  (intracellular)
   Genes: BSNT_02567
   KEGG R00529

52. ATP:adenylylsulfate 3'-phosphotransferase (MNXR513_i), EC 2.7.1.25
   H(+) + 3'-phosphoadenosine-5'-phosphosulfate + ADP <=> adenosine 5'-phosphosulfate + ATP  (intracellular)
   Genes: BSNT_02568
   KEGG R00509

53. XTP pyrophosphohydrolase (MNXR3896_i), EC 3.6.1.-, 3.6.1.19
   H(+) + diphosphate(3-) + 5'-xanthylate(2-) <=> XTP(3-) + H2O  (intracellular)
   Genes: BSNT_04138
   KEGG R02720

54. 2'-Deoxyinosine-5'-triphosphate pyrophosphohydrolase (MNXR55792_i), EC 3.6.1.-, 3.6.1.19
   dITP + H2O <=> H(+) + diphosphate(3-) + dIMP  (intracellular)
   Genes: BSNT_04138
   KEGG R03531

55. 1-(5'-Phosphoribosyl)-5-amino-4-imidazolecarboxamide:pyrophosphate phosphoribosyltransferase (MNXR54985_i), EC 2.4.2.7
   5-phosphoribosyl diphosphate + 5-amino-4-imidazolecarboxyamide <=> diphosphate(3-) + 5-amino-1-(5-phospho-D-ribosyl)imidazole-4-carboxamide(2-)  (intracellular)
   Genes: BSNT_04006
   KEGG R04378

56. 1-(5'-Phosphoribosyl)-5-amino-4-(N-succinocarboxamide)-imidazole AMP-lyase (MNXR515_i), EC 4.3.2.2
   (2S)-2-[5-amino-1-(5-O-phosphonato-beta-D-ribosyl)imidazole-4-carboxamido]succinate <=> 5-amino-1-(5-phospho-D-ribosyl)imidazole-4-carboxamide(2-) + fumarate(2-)  (intracellular)
   Genes: BSNT_01104
   KEGG R04559

57. inosine:phosphate alpha-D-ribosyltransferase (MNXR4526_i), EC 2.4.2.1, 2.4.2.15, 2.4.2.44
   hypoxanthine + alpha-D-ribose 1-phosphate(2-) <=> inosine + phosphate  (intracellular)
   Genes: BSNT_03200 or BSNT_03494
   KEGG R01863

58. ATP:GDP phosphotransferase (MNXR55757_i), EC 2.7.4.6, 2.7.4.8
   H(+) + GTP + ADP <=> ATP + GDP(2-)  (intracellular)
   Genes: BSNT_03380 or BSNT_04263
   KEGG R00330

59. ATP:D-ribose-5-phosphate diphosphotransferase (MNXR55861_i), EC 2.7.6.1
   H(+) + AMP + 5-phosphoribosyl diphosphate <=> ATP + D-ribose 5-phosphate  (intracellular)
   Genes: BSNT_00088
   KEGG R01049

60. D-Ribose 1,5-phosphomutase (MNXR55844_i), EC 5.4.2.2, 5.4.2.7
   alpha-D-ribose 1-phosphate(2-) <=> D-ribose 5-phosphate  (intracellular)
   Genes: BSNT_03496 or BSNT_01603
   KEGG R01057

61. ADP-ribose ribophosphohydrolase (MNXR54983_i), EC 3.6.1.-, 3.6.1.13, 3.6.1.21, 3.6.1.53
   H2O + ADP-D-ribose <=> 2 H(+) + AMP + D-ribose 5-phosphate  (intracellular)
   Genes: BSNT_03511
   KEGG R01054

62. 1-(5-Phosphoribosyl)-5-amino-4-carboxyimidazole:L-aspartate ligase (ADP-forming) (MNXR4425_i), EC 6.3.2.6
   H(+) + (2S)-2-[5-amino-1-(5-O-phosphonato-beta-D-ribosyl)imidazole-4-carboxamido]succinate + ADP + phosphate <=> ATP + L-aspartate(1-) + 5-amino-1-(5-phosphonato-D-ribosyl)imidazole-4-carboxylate  (intracellular)
   Genes: BSNT_01105
   KEGG R04591

63. 5-carboxyamino-1-(5-phospho-D-ribosyl)imidazole carboxymutase (MNXR591_i), EC 5.4.99.18
   5-amino-1-(5-phosphonato-D-ribosyl)imidazole-4-carboxylate <=> 5-carboxylatoamino-1-(5-O-phosphonato-D-ribosyl)imidazole(3-)  (intracellular)
   Genes: BSNT_01101
   KEGG R07405

64. ATP:ADP phosphatransferase (MNXR883_i), EC 2.4.2.12, 2.7.4.6, 3.6.4.10
   ATP + ADP <=> ATP + ADP  (intracellular)
   Genes: BSNT_03380 or BSNT_04263
   KEGG R00124

65. ATP:AMP phosphotransferase (MNXR479_i), EC 2.7.4.3
   AMP + ATP <=> 2 ADP  (intracellular)
   Genes: BSNT_00241 or BSNT_05154
   KEGG R00127

66. ATP:IDP phosphotransferase (MNXR55766_i), EC 2.7.4.6
   H(+) + ATP + IDP <=> ITP(3-) + ADP  (intracellular)
   Genes: BSNT_03380
   KEGG R00722

67. Allantoin amidohydrolase (MNXR55024_i), EC 3.5.2.5
   H2O + Allantoin <=> H(+) + allantoate  (intracellular)
   Genes: BSNT_04796
   KEGG R02424, R02425

68. 5-hydroxyisourate amidohydrolase (MNXR8375_i), EC 3.5.2.17
   H(+) + 5-hydroxy-2-oxo-4-ureido-2,5-dihydro-1H-imidazole-5-carboxylate <=> 5-hydroxyisouric acid + H2O  (intracellular)
   Genes: BSNT_04805
   KEGG R06601

69. ATP:GTP 3'-diphosphotransferase (MNXR55610_i), EC 2.7.6.5
   H(+) + AMP + guanosine 3'-diphosphate 5'-triphosphate <=> ATP + GTP  (intracellular)
   Genes: BSNT_01941 or BSNT_04004
   KEGG R00429

70. 2',3'-Cyclic GMP 3'-nucleotidohydrolase (MNXR37_i), EC 3.1.4.16
   H2O + 2',3'-cyclic GMP <=> H(+) + 3'-GMP  (intracellular)
   Genes: BSNT_01311
   KEGG R05135

71. 2',3'-Cyclic AMP 3'-nucleotidohydrolase (MNXR36_i), EC 3.1.4.16
   H2O + 2',3'-cyclic AMP <=> H(+) + 3'-AMP  (intracellular)
   Genes: BSNT_01311
   KEGG R03537

72. ATP:dIDP phosphotransferase (MNXR55758_i), EC 2.7.4.6
   dIDP + ATP <=> dITP + ADP  (intracellular)
   Genes: BSNT_03380
   KEGG R03530

73. ATP:adenosine 5'-phosphotransferase (MNXR486_i), EC 2.7.1.20, 2.7.1.74
   H(+) + AMP + ADP <=> adenosine + ATP  (intracellular)
   Genes: BSNT_00031
   KEGG R00185

74. Adenosine:phosphate alpha-D-ribosyltransferase (MNXR4522_i), EC 2.4.2.1, 2.4.2.28
   adenosine + phosphate <=> adenine + alpha-D-ribose 1-phosphate(2-)  (intracellular)
   Genes: BSNT_03200 or BSNT_03494
   KEGG R01561

75. Adenosine ribohydrolase (MNXR56080_i), EC 3.2.2.1, 3.2.2.7, 3.2.2.8
   H2O + adenosine <=> adenine + beta-D-ribose  (intracellular)
   Genes: BSNT_03200 or BSNT_03494
   KEGG R01245

76. Xanthosine:orthophosphate ribosyltransferase (MNXR4528_i), EC 2.4.2.-, 2.4.2.1
   9H-xanthine + alpha-D-ribose 1-phosphate(2-) <=> xanthosine + phosphate  (intracellular)
   Genes: BSNT_03200 or BSNT_03494
   KEGG R02297

77. guanosine:phosphate alpha-D-ribosyltransferase (MNXR4524_i), EC 2.4.2.1, 2.4.2.15
   guanine + alpha-D-ribose 1-phosphate(2-) <=> guanosine + phosphate  (intracellular)
   Genes: BSNT_03200 or BSNT_03494
   KEGG R02147

78. Adenosine 5'-monophosphate phosphohydrolase (MNXR3880_i), EC 3.1.3.1, 3.1.3.2, 3.1.3.31, 3.1.3.5, 3.1.3.6, 3.6.1.11, 3.6.1.5, 3.6.1.9
   adenosine + phosphate <=> AMP + H2O  (intracellular)
   Genes: BSNT_00031
   KEGG R00183